One subsystem of 28449.59 (emmamglass/Bacterial_Pathogens_GENRE_Database), a genome-scale metabolic model of Neisseria subflava: 27 reactions and 30 genes.
The model file names no subsystems; reactions are grouped by the subsystem or pathway that their identifiers have in BiGG, VMH, KEGG or MetaCyc, so a group may be only a fragment of its pathway.
The model names genes by KEGG entries, such as nsf:FAH66_06400. These are probably homologs, not this organism's own genes.

1. Serine Acetyltransferase, EC 2.3.1.30
   Acetyl-CoA + L-Serine ⇌ CoA + O-Acetyl-L-serine  (cytosol)
   Genes: nsf:FAH66_06400 or meku:HUW50_07380 or wei:EQG49_06755 or jaz:YQ44_19750

2. Cysteine Synthase, EC 2.5.1.47, 2.5.1.65
   H2S + O-Acetyl-L-serine → Acetate + L-Cysteine  (cytosol)
   Genes: pfla:Pflav_073950 or nfv:FAH67_00935

3. CGT, EC 2.6.1.1, 2.6.1.3
   Mercaptopyruvate + L-Glutamate ⇌ L-Cysteine + 2-Oxoglutarate  (cytosol)
   Genes: pmut:DPM13_18890 or nma:NMA0719

4. L-Cysteate:2-oxoglutarate aminotransferase, EC 2.6.1.1
   L-Cysteate + 2-Oxoglutarate ⇌ 3-Sulfopyruvate + L-Glutamate  (cytosol)
   Genes: pmut:DPM13_18890 or nma:NMA0719

5. 3-Sulfino-L-Alanine:2-Oxoglutarate Aminotransferase, EC 2.6.1.1
   3-Sulfinoalanine + 2-Oxoglutarate ⇌ 3-Sulfinopyruvate + L-Glutamate  (cytosol)
   Genes: pmut:DPM13_18890 or nma:NMA0719

6. 2-keto-4-methylthiobutyrate transamination, EC 2.6.1.5, 2.6.1.57
   4-methylthio 2-oxobutyrate + L-Glutamate ⇌ 2-Oxoglutarate + L-Methionine  (cytosol)
   Genes: nsf:FAH66_06555

7. 5-Methyltetrahydrofolate:L-homocysteine S-methyltransferase, EC 2.1.1.13
   5-Methyltetrahydrofolate + Homocysteine ⇌ L-Methionine + Tetrahydrofolate  (cytosol)
   Genes: daa:AKL17_2636

8. L-methionine:oxidized-thioredoxin S-oxidoreductase, EC 1.8.4.13, 1.8.4.14
   H2O + L-Methionine + trdox ⇌ L-Methionine S-oxide + trdrd  (cytosol)
   Genes: amah:DLM_0754

9. Methionine Adenosyltransferase, EC 2.5.1.6
   H2O + ATP + L-Methionine → Phosphate + PPi + S-Adenosyl-L-methionine + H+  (cytosol)
   Genes: nsf:FAH66_01025

10. DNA (cytosine-5-)-methyltransferase, EC 2.1.1.37
   DNA cytosine + S-Adenosyl-L-methionine ⇌ DNA 5-methylcytosine + S-Adenosyl-homocysteine + H+  (cytosol)
   Genes: dit:C3V38_08255 or plh:VT85_23895 or echg:FY206_05140 or sgq:SGLAD_v1c04160

11. S-Adenosyl-L-homocysteine homocysteinylribohydrolase, EC 3.2.2.9
   H2O + S-Adenosyl-homocysteine ⇌ S-Ribosylhomocysteine + Adenine  (cytosol)
   Genes: nsf:FAH66_05520

12. 5'-methylthioadenosine nucleosidase, EC 3.2.2.16, 3.2.2.9
   H2O + 5-Methylthioadenosine ⇌ 5-Methylthio-D-ribose + Adenine  (cytosol)
   Genes: nsf:FAH66_05520

13. S-(5-deoxy-D-ribos-5-yl)-L-homocysteine homocysteine-lyase[(4S)-4,5-dihydroxypentan-2,3-dione-forming], EC 4.4.1.21
   S-Ribosylhomocysteine → N-(3-Oxododecanoyl)homoserine lactone + Homocysteine  (cytosol)
   Genes: nsf:FAH66_07545

14. S-Adenosyl-L-methionine:L-homocysteine S-methyltransferase, EC 2.1.1.10
   Homocysteine + S-Adenosyl-L-methionine → S-Adenosyl-homocysteine + L-Methionine + H+  (cytosol)
   Genes: ret:RHE_PC00163

15. 5-Methyltetrahydropteroyltriglutamate---Homocysteine S-Methyltransferase, EC 2.1.1.14
   Homocysteine + 5-Methyltetrahydropteroyltri-L-glutamate → L-Methionine + Tetrahydropteroyltri-L-glutamate  (cytosol)
   Genes: ncz:NCTC10294_00869

16. Adenosylmethionine Decarboxylase, EC 4.1.1.50
   S-Adenosyl-L-methionine + H+ → S-Adenosylmethioninamine + CO2  (cytosol)
   Genes: nsf:FAH66_01520

17. Putrescine Aminopropyltransferase, EC 2.5.1.16
   Putrescine + S-Adenosylmethioninamine ⇌ 5-Methylthioadenosine + Spermidine + H+  (cytosol)
   Genes: nfv:FAH67_02040 or nsf:FAH66_05405

18. S-Adenosylmethioninamine:Spermidine 3-Aminopropyltransferase, EC 2.5.1.16, 2.5.1.22
   Spermine + H+ + 5-Methylthioadenosine ⇌ Spermidine + S-Adenosylmethioninamine  (cytosol)
   Genes: nfv:FAH67_02040 or nsf:FAH66_05405

19. (R)-2-hydroxyacid:NAD+ oxidoreductase, EC 1.1.1.272, 1.1.1.337
   (2R)-3-Sulfolactate + NAD ⇌ NADH + H+ + 3-Sulfopyruvate  (cytosol)
   Genes: nfv:FAH67_03625

20. L-Cysteine Hydrogen-Sulfide-Lyase (Deaminating; Pyruvate-Forming), EC 4.1.99.1, 4.4.1.1, 4.4.1.28
   H2O + L-Cysteine → NH3 + Pyruvate + H+ + H2S  (cytosol)
   Genes: nsf:FAH66_03505

21. L-Cystine L-Cysteine-Lyase (Deaminating), EC 4.4.1.1, 4.4.1.8
   L-Cystine + H2O ⇌ Thiocysteine + NH3 + Pyruvate  (cytosol)
   Genes: nsf:FAH66_03505

22. 3-Mercaptopyruvate:cyanide sulfurtransferase, EC 2.8.1.2
   Sulfite + Mercaptopyruvate ⇌ Pyruvate + H2S2O3  (cytosol)
   Genes: bri:FDF13_08965

23. O4-Succinyl-L-Homoserine:Hydrogen Sulfide S-(3-Amino-3-Carboxypropyl)Transferase, EC 2.5.1.-, 2.5.1.48
   H2S + O-Succinyl-L-homoserine → Succinate + Homocysteine  (cytosol)

24. L-Serine hydro-lyase (deaminating), EC 4.3.1.17
   L-Serine ⇌ Dehydroalanine + H2O  (cytosol)
   Genes: nsf:FAH66_00050

25. Beta-cystathionase, EC 4.4.1.8
   (2R)-2-azaniumyl-4-{[(2R)-2-azaniumyl-2-carboxylatoethyl]sulfanyl}butanoate + H2O → NH3 + Pyruvate + Homocysteine  (cytosol)
   Genes: nsf:FAH66_03505

26. Homoserine O-Succinyltransferase, EC 2.3.1.46
   Succinyl-CoA + L-Homoserine → O-Succinyl-L-homoserine + CoA  (cytosol)
   Genes: teq:TEQUI_0452 or nfv:FAH67_05145 or mcub:MCBB_1047

27. Acetyl-CoA:L-homoserine O-acetyltransferase, EC 2.3.1.31
   Acetyl-CoA + L-Homoserine → O-Acetyl-L-homoserine + CoA  (cytosol)
   Genes: teq:TEQUI_0452 or nfv:FAH67_05145 or mcub:MCBB_1047

Genes: pmut:DPM13_18890, nma:NMA0719, dit:C3V38_08255, plh:VT85_23895, echg:FY206_05140, sgq:SGLAD_v1c04160, nsf:FAH66_01520, nfv:FAH67_02040, nsf:FAH66_05405, ret:RHE_PC00163, pfla:Pflav_073950, nfv:FAH67_00935, nsf:FAH66_06400, meku:HUW50_07380, wei:EQG49_06755, jaz:YQ44_19750, daa:AKL17_2636, ncz:NCTC10294_00869, nsf:FAH66_07545, amah:DLM_0754, nsf:FAH66_00050, nsf:FAH66_03505, nsf:FAH66_06555, nsf:FAH66_05520, teq:TEQUI_0452, nfv:FAH67_05145, mcub:MCBB_1047, bri:FDF13_08965, nsf:FAH66_01025, nfv:FAH67_03625

Subsystem: Cysteine and methionine metabolism